Reactions with no subsystem in Gardnerella vaginalis
Subsystem of 2702.343 (emmamglass/bacterialvaginosis_interactions), a genome-scale metabolic model of Gardnerella vaginalis. It holds 92 reactions and 48 genes.
The model names genes by KEGG entries, such as abq:ABAZ39_06030. These are probably homologs, not this organism's own genes.

1. ATP:adenylylsulfate 3'-phosphotransferase, EC 2.7.1.25
   Adenylylselenate + ATP <-> 3'-Phosphoadenylylselenate + ADP + H+  (cytosol)
   Genes: abq:ABAZ39_06030 or gak:X907_0578 or rpe:RPE_1761 or azt:TSH58p_03810 or pmob:HG718_01310

2. rxn11637
   NADPH + 3'-Phosphoadenylylselenate <-> NADP + Adenosine 3-5-bisphosphate + H+ + Selenite  (cytosol)

3. 3'(2'),5'-BISPHOSPHATE-NUCLEOTIDASE-RXN, EC 3.1.3.7
   Adenosine 3-5-bisphosphate + H2O -> Phosphate + AMP  (cytosol)
   Genes: gvg:HMPREF0421_20492 or dal:Dalk_2742 or kst:KSMBR1_2007

4. Hydrogen selenide:NADP+ oxidoreductase, EC 1.8.1.2
   3 H2O + 3 NADPH + Selenide <-> 3 NADP + 10 H+ + Selenite  (cytosol)

5. Hydrogen-sulfide:ferredoxin oxidoreductase, EC 1.8.7.1
   3 H2O + Selenide + 6 Oxidizedferredoxin <-> 7 H+ + Selenite + 6 Reducedferredoxin  (cytosol)

6. Atp:L-Selenomethione S-Adenosyltransferase, EC 2.5.1.6
   Selenomethionine + H2O + ATP <-> Se-Adenosylselenomethionine + Phosphate + PPi + H+  (cytosol)
   Genes: geq:CG018_04705 or gvh:HMPREF9231_0802

7. Monocarboxylic acid amide amidohydrolase, EC 3.5.1.4
   Monocarboxylic acid amide + H2O <-> Carboxylic acid + NH3  (cytosol)
   Genes: vei:Veis_0353 or lagg:B0E33_10030

8. N-Acetylmuramoyl-Ala amidohydrolase, EC 3.5.1.28
   N-Acetylmuramoyl-Ala + H2O <-> N-Acetyl-D-muramoate + L-Alanine  (cytosol)
   Genes: aft:BBF96_05200 or lagl:BEN83_03485 or cth:Cthe_0605 or aur:HMPREF9243_1865

9. aminopeptidase (ala-gln)
   L-ala-L-gln + H2O <-> L-Alanine + L-Glutamine  (cytosol)

10. aminopeptidase (met-ala)
   L-met-L-ala + H2O <-> L-Alanine + L-Methionine  (cytosol)

11. aminopeptidase (ala-his)
   L-ala-L-his + H2O <-> L-Histidine + L-Alanine  (cytosol)

12. Protein biosynthesis
   0.5 L-Alanine + 0.25 L-Arginine + 0.5 L-Asparagine + 0.5 L-Aspartate + 0.05 L-Cysteine + 0.25 L-Glutamine + 0.5 L-Glutamate + 0.5 Glycine + 0.05 L-Histidine + 0.5 L-Isoleucine + 0.5 L-Leucine + 0.5 L-Lysine + 0.25 L-Methionine + 0.5 L-Phenylalanine + 0.25 L-Proline + 0.5 L-Serine + 0.5 L-Threonine + 0.05 L-Tryptophan + 0.25 L-Tyrosine + 0.5 L-Valine + H2O + 20 ATP -> Protein biosynthesis + 20 ADP + 20 Phosphate  (cytosol)

13. Biomass Reaction
   0.4 Protein biosynthesis + 0.15 RNA transcription + 0.05 DNA replication + 0.05 Lipid + 0.2 Cell Wall polymer + 0.2 Cofactor Pool + 20 H2O + 20 ATP -> Biomass + 20 ADP + 20 Phosphate  (cytosol)

14. aminopeptidase (ala-leu)
   L-ala-L-leu + H2O <-> L-Alanine + L-Leucine  (cytosol)

15. para-aminobenzoate synthetase component II
   L-Glutamine + Chorismate -> ABEE + Pyruvate + L-Glutamate + H+  (cytosol)

16. (S)-2-Acetolactate pyruvate-lyase (carboxylating), EC 2.2.1.6
   2-Hydroxyethyl-ThPP + Pyruvate <-> (2S)-2-hydroxy-2-methyl-3-oxobutanoate + TPP  (cytosol)
   Genes: gvg:HMPREF0421_20896

17. (S)-2-Aceto-2-hydroxybutanoate pyruvate-lyase (carboxylating), EC 2.2.1.6
   2-Oxobutyrate + 2-Hydroxyethyl-ThPP <-> 2-Aceto-2-hydroxybutanoate + TPP  (cytosol)
   Genes: gvg:HMPREF0421_20896

18. 2-Acetolactate pyruvate-lyase (carboxylating), EC 2.2.1.6
   Pyruvate + 2-Hydroxyethyl-ThPP <-> TPP + ALCTT  (cytosol)
   Genes: gvg:HMPREF0421_20896

19. Pyruvate Oxidase (2)
   H2O + 1.5 O2 + Phosphate + Pyruvate + H+ <-> CO2 + 2 H2O2 + Acetylphosphate  (cytosol)

20. Cofactor Pool
   0.005 Ca2+ + 0.005 BIOT + 0.005 PAN + 0.005 Pyridoxol + 0.005 Folate + 0.005 Nicotinamide + 0.005 ABEE + 0.005 Riboflavin + 0.005 Thiamin + 0.005 Co2+ + 0.005 Mn2+ + 0.005 Mg + 0.005 Na+ + 0.005 Fe2+ + 0.005 K+ + 0.005 Cl- + 0.005 Acetyl-CoA + 0.0005 CoA + 0.0005 FAD + 0.005 NAD + 0.005 NADH + 0.005 NADP + 0.005 NADPH + 0.005 ATP + 0.005 ADP + 0.5 Phosphate + 0.005 PPi + 0.005 GTP + 0.005 GDP -> Cofactor Pool  (cytosol)

21. Pled, EC 2.7.7.65
   2 GTP <-> cdiGMP + 2 PPi + 2 H+  (cytosol)
   Genes: mbu:Mbur_1899 or bmx:BMS_2753 or bsed:DN745_08300 or gba:J421_2715 or cap:CLDAP_13880 or pcay:FRD00_28285

22. Cyanoglycoside glucohydrolase, EC 3.2.1.21
   Cyanoglycoside + H2O <-> Cyanohydrin + D-Glucose  (cytosol)
   Genes: noa:BKM31_32915

23. B-Galactosidase, EC 3.2.1.108, 3.2.1.23
   D-Glucose + Galactose -> LACT + H2O  (cytosol)
   Genes: alus:STSP2_02529 or lrs:PX52LOC_03356 or gvh:HMPREF9231_1385

24. Melibiose Galactohydrolase (Glc-A)
   H2O + Melibiose <-> Galactose + ALPHA-D-GLUCOSE  (cytosol)
   Genes: bcor:BCOR_0138

25. R05617_c
   14 Farnesylfarnesylgeraniol + 37 1-4-Dihydroxy-2-naphthoate <-> 47 2dmmq7 + 27 CO2 + 14 PPi + 135 H+  (cytosol)
   Genes: gvh:HMPREF9231_0993

26. tRNA-guanine:queuine tRNA-ribosyltransferase, EC 2.4.2.29
   Base Q + tRNA guanine <-> tRNA queuine + Guanine  (cytosol)
   Genes: gvh:HMPREF9231_0066

27. dTDPglucose 4-epimerase, EC 5.1.3.2
   dTDPglucose <-> dTDP-galactose  (cytosol)
   Genes: con:TQ29_09885 or gvg:HMPREF0421_21174

28. CTP:tRNA cytidylyltransferase, EC 2.7.7.72
   tRNA with a 3' cytidine + CTP <-> tRNA with a 3' CC + PPi + H+  (cytosol)
   Genes: chu:CHU_2535

29. ATP:tRNA adenylyltransferase, EC 2.7.7.72
   tRNA with a 3' CC + ATP <-> tRNA with a 3' CCA end + PPi + H+  (cytosol)
   Genes: chu:CHU_2535

30. Alpha-Amylase, Amy3, Putative / 1,4-Alpha-D-Glucan Glucanohydrolase, Putative, EC 3.2.1.1
   Starch <-> Dextrin  (cytosol)
   Genes: gvh:HMPREF9231_1307 or gvg:HMPREF0421_20579

31. O3-Acetyl-L-serine acetate-lyase (adding hydrogen sulfide), EC 2.5.1.47, 2.5.1.49
   H2S2O3 + trdrd + O-Acetyl-L-serine <-> Acetate + Sulfite + L-Cysteine + trdox + H+  (cytosol)
   Genes: gvh:HMPREF9231_0553 or pfla:Pflav_073950

32. Amp,Sulfite:Thioredoxin-Disulfide Oxidoreductase(Adenosine-5'-Phosphosulfate-Forming), EC 1.8.4.10
   APS + trdrd <-> AMP + H+ + Sulfite + trdox  (cytosol)

33. Hydrogen Sulfide Nadp Oxidoreductase
   3 H2O + NADP + H2S <-> NADPH + 5 H+ + Sulfite  (cytosol)

34. biotin synthase (ala-L producing)
   Dethiobiotin + L-Cysteine -> L-Alanine + 2 H+ + BIOT  (cytosol)

35. Udp Glucose Nad 6 Oxidoreductase
   H2O + NAD + UDP-glucose -> UDPglucuronate + NADH + 4 H+  (cytosol)
   Genes: sst:SSUST3_0748

36. Se-Adenosylselenohomocysteine hydrolase, EC 3.3.1.1
   Se-Adenosylselenohomocysteine + H2O <-> Selenohomocysteine + Adenosine  (cytosol)
   Genes: gvg:HMPREF0421_20382

37. 2-dehydro-L-idonate:NADP+ 5-oxidoreductase, EC 1.1.1.274
   2-Dehydro-D-galactonate + NADP <-> 2,5-diketo-D-gluconate + NADPH + H+  (cytosol)
   Genes: gvg:HMPREF0421_20375

38. Os03g0599800 protein, EC 5.4.99.30
   UDP-L-arabinofuranose <-> UDP-L-arabinose  (cytosol)
   Genes: gvg:HMPREF0421_20414 or lacy:A4V08_23345

39. Udp-Glucose:1,2-Diacyl-3-O-(Alpha-D-Glucopyranosyl)-Sn-Glycerol (1->2) Glucosyltransferase, EC 2.4.1.208
   1,2-Diacyl-3-O-(alpha-D-glucopyranosyl)-sn-glycerol + UDP-glucose <-> Glcalpha1->2Glcalpha1->3acyl2Gro + UDP  (cytosol)
   Genes: fma:FMG_0874

40. biotin carboxylase, EC 6.3.4.14
   ATP + H2CO3 + Holo-[carboxylase] <-> Carboxybiotin-carboxyl-carrier protein + ADP + Phosphate + H+  (cytosol)
   Genes: gvg:HMPREF0421_21230

41. Glucose 6-Phosphate Dehydrogenase (G6P-A), EC 1.1.1.49
   NADP + 6-O-phosphonato-alpha-D-glucopyranose <-> NADPH + H+ + 6-phospho-D-glucono-1-5-lactone  (cytosol)
   Genes: gvg:HMPREF0421_21326

42. Fructokinase, EC 2.7.1.1, 2.7.1.4
   ATP + D-Fructose <-> ADP + H+ + D-fructose-6-phosphate  (cytosol)
   Genes: gvh:HMPREF9231_0350

43. Glycodeoxycholate amidohydrolase, EC 3.5.1.24
   Glycodeoxycholate + H2O <-> Deoxycholate + Glycine  (cytosol)
   Genes: metg:HT051_02635

44. Taurodeoxycholate amidohydrolase, EC 3.5.1.24
   Taurodeoxycholate + H2O <-> Taurine + Deoxycholate  (cytosol)
   Genes: metg:HT051_02635

45. ATP:N-acetyl-D-glucosamine 1-phosphotransferase, EC 2.7.1.162
   ATP + N-Acetyl-beta-D-glucosamine <-> 2-acetamido-2-deoxy-1-O-phosphonato-alpha-D-glucopyranose + ADP + H+  (cytosol)
   Genes: mro:MROS_1678

46. diacylglycerol kinase (n-C16:0), EC 2.7.1.107
   1,2-Diacyl-sn-glycerol dihexadecanoyl + ATP <-> 1,2-dihexadecanoyl-sn-glycerol 3-phosphate + ADP  (cytosol)

47. Phospholipase A1 (phosphatidate, n-C16:0) (periplasm), EC 3.1.1.32
   H2O + 1,2-dihexadecanoyl-sn-glycerol 3-phosphate <-> 2-hexadecanoyl-sn-glycerol 3-phosphate + H+ + Palmitate  (cytosol)

48. Lysophospholipase L2 (2-acylglycerophosphotidate, n-C16:0), EC 3.1.1.5
   H2O + 2-hexadecanoyl-sn-glycerol 3-phosphate <-> 2 H+ + Glycerol-3-phosphate + Palmitate  (cytosol)

49. Phosphatidylglycerol synthase (n-C14:0), EC 2.7.8.5
   CDP-1,2-ditetradecanoylglycerol + Glycerol-3-phosphate <-> CMP + Phosphatidylglycerophosphate ditetradecanoyl  (cytosol)

50. Lipid composition
   0.005 Phosphatidylglycerophosphate ditetradecanoyl + 0.005 Phosphatidylglycerophosphate dihexadecanoyl + 0.005 Diglucosyl-1,2 dimyristoylglycerol + 0.005 Monoglucosyl-1,2 dimyristoylglycerol + 0.005 Phosphatidylglycerol dioctadecanoyl + 0.005 Diglucosyl-1,2 dipalmitoylglycerol + 0.005 Monoglucosyl-1,2 dipalmitoylglycerol -> Lipid  (cytosol)

51. Phosphatidylglycerol synthase (n-C16:0), EC 2.7.8.5
   CDP-1,2-dihexadecanoylglycerol + Glycerol-3-phosphate <-> CMP + Phosphatidylglycerophosphate dihexadecanoyl  (cytosol)

52. glycerol-3-phosphate acyltransferase (C14:0), EC 2.3.1.15
   Glycerol-3-phosphate + Myristoyl-ACP <-> ACP + 1-tetradecanoyl-sn-glycerol 3-phosphate  (cytosol)

53. 1-tetradecanoyl-sn-glycerol 3-phosphate O-acyltransferase (n-C14:0), EC 2.3.1.51
   1-tetradecanoyl-sn-glycerol 3-phosphate + H+ + Myristoyl-ACP <-> 1,2-ditetradecanoyl-sn-glycerol 3-phosphate + ACP  (cytosol)

54. diacylglycerol kinase (n-C14:0), EC 2.7.1.107
   1,2-Diacyl-sn-glycerol ditetradecanoyl + ATP <-> 1,2-ditetradecanoyl-sn-glycerol 3-phosphate + ADP  (cytosol)

55. CDP-Diacylglycerol pyrophostatase (n-C14:0), EC 3.6.1.26
   CDP-1,2-ditetradecanoylglycerol + H2O <-> CMP + H+ + 1,2-ditetradecanoyl-sn-glycerol 3-phosphate  (cytosol)

56. CDP-Diacylglycerol pyrophostatase (n-C16:0), EC 3.6.1.26
   CDP-1,2-dihexadecanoylglycerol + H2O <-> CMP + H+ + 1,2-dihexadecanoyl-sn-glycerol 3-phosphate  (cytosol)

57. palmitoyl-UDP-glucosyltransferase (monoglucosyl)
   UDP-glucose + 1,2-Diacyl-sn-glycerol dihexadecanoyl <-> Monoglucosyl-1,2 dipalmitoylglycerol + UDP  (cytosol)

58. palmitoyl-UDP-glucosyltransferase (diglucosyl)
   UDP-glucose + Monoglucosyl-1,2 dipalmitoylglycerol <-> Diglucosyl-1,2 dipalmitoylglycerol + UDP  (cytosol)

59. Ornithine Ketoacid Aminotransferase, EC 2.6.1.13
   Ornithine + p-hydroxyphenylpyruvate <-> L-Tyrosine + L-Glutamate5-semialdehyde  (cytosol)

60. Nicotinate Nucleotide Pyrophosphate Phosphoribosyltransferase Carboxylating
   3 Quinolinate + H+ + 5 PRPP -> 6 PPi + 13 CO + 3 Nicotinate ribonucleotide  (cytosol)

61. protoporphyrinogen oxidase anaerobic
   ProtoporphyrinogenIX <-> 6 H+ + Protoporphyrin  (cytosol)

62. Protoporphyrinogen oxidase, EC 1.3.3.4
   3 O2 + 6 H+ + ProtoporphyrinogenIX <-> 6 H2O + Protoporphyrin  (cytosol)

63. RNA transcription
   0.5 CTP + 0.5 UTP + 2 ATP + 0.5 GTP + H2O -> RNA transcription + 2 ADP + 2 Phosphate + PPi  (cytosol)

64. AcylCarrierProteinSynthase
   H2O + CoA -> Adenosine 3-5-bisphosphate + 2 H+ + Phosphopantetheine  (cytosol)

65. Decaprenyl diphosphate synthase
   7 Isopentenyldiphosphate + Farnesyldiphosphate <-> (E,E,E,E,E,E,E,Z,Z) Decaprenyl diphosphate + 7 PPi + 7 H+  (cytosol)

66. undecaprenyl-diphosphate synthase
   (E,E,E,E,E,E,E,Z,Z) Decaprenyl diphosphate + Isopentenyldiphosphate <-> PPi + H+ + Bactoprenyl diphosphate  (cytosol)

67. rxn11511, EC 3.5.-.-
   Fructoselysine 6-phosphate + H2O <-> L-Lysine + D-glucose-6-phosphate  (cytosol)

68. aminopeptidase (pro-gly), EC 3.4.11.2
   L-Prolinylglycine + H2O -> Glycine + 2 H+ + L-Proline  (cytosol)

69. Phospholipase A1 (phosphatidylglycerol, n-C18:0) (periplasm), EC 3.1.1.32
   Phosphatidylglycerol dioctadecanoyl + H2O <-> 2-Acyl-sn-glycero-3-phosphoglycerol octadecanoyl + H+ + ocdca  (cytosol)

70. Lysophospholipase L2 (2-acylglycerophosphoglycerol, n-C18:0), EC 3.1.1.5
   H2O + 2-Acyl-sn-glycero-3-phosphoglycerol octadecanoyl <-> H+ + ocdca + Glycerophosphoglycerol  (cytosol)

71. UDP-N-acetylmuramate:L-alanyl-gamma-D-glutamyl-meso-diaminopimelate-D-alanine ligase
   L-alanine-D-glutamate-meso-2,6-diaminoheptanedioate-D-alanine + ATP + UDP-MurNAc <-> UDP-N-acetylmuramoyl-L-alanyl-D-gamma-glutamyl-meso-2,6-diaminopimelate-D-alanine + ADP + Phosphate + H+  (cytosol)

72. UDP-N-acetylmuramoyl-L-alanyl-D-gamma-glutamyl-meso-2,6-diaminopimelate-D-alanine L,D-carboxypeptidase
   UDP-N-acetylmuramoyl-L-alanyl-D-gamma-glutamyl-meso-2,6-diaminopimelate-D-alanine + H2O <-> D-Alanine + UDP-N-acetylmuramoyl-L-alanyl-D-gamma-glutamyl-meso-2-6-diaminopimelate  (cytosol)

73. Fatty acid oxidation (double bond on odd num. carbon), peroxisomal
   Tetradecenoyl-CoA + 6 H2O + 6 NAD + 5 O2 + 6 CoA <-> 6 NADH + 7 Acetyl-CoA + 5 H2O2 + 7 H+  (cytosol)

74. fatty acid oxidation (tetradecansoyl-CoA), peroxisomal
   Lignoceroyl-CoA + 3 H2O + 3 NAD + 3 O2 + 3 CoA <-> 3 NADH + 3 Acetyl-CoA + 3 H2O2 + 3 H+ + strcoa  (cytosol)

75. Nitric Oxide,Nad(P)H:Oxygen Oxidoreductase, EC 1.14.12.17
   NADH-P-OR-NOP + 2 O2 + 2 NO <-> 2 Nitrate + NAD(P)+ + H+  (cytosol)

76. Teichoic acid biosynthesis
   CDPglycerol + N-Acetyl-beta-D-mannosaminyl-1,4-N-acetyl-D- glucosaminyldiphosphoundecaprenol -> Teichoic acid + CMP  (cytosol)

77. Gram positive cell wall biosynthesis
   1.5 generic peptidoglycan (mass) + 0.05 Teichoic acid -> Cell Wall polymer  (cytosol)

78. (E)-Octaprenyl-Diphosphate:Isopentenyl-Diphosphate Octaprenyltranstransferase, EC 2.5.1.-, 2.5.1.84, 2.5.1.85
   Isopentenyldiphosphate + Farnesylfarnesylgeraniol -> Solanesyl diphosphate + PPi + H+  (cytosol)

79. OPPSYN-RXN, EC 2.5.1.-
   Solanesyl diphosphate + Isopentenyldiphosphate -> (2E,6E,10E,14E,18E,22E,26E,30E,34E)-3,7,11,15,19,23,27,31,35,39-decamethyltetraconta-2,6,10,14,18,22,26,30,34,38-decaen-1-yl diphosphate + PPi + H+  (cytosol)

80. undecaprenyl-diphosphate synthase
   Isopentenyldiphosphate + (2E,6E,10E,14E,18E,22E,26E,30E,34E)-3,7,11,15,19,23,27,31,35,39-decamethyltetraconta-2,6,10,14,18,22,26,30,34,38-decaen-1-yl diphosphate -> PPi + H+ + Bactoprenyl diphosphate  (cytosol)

81. CTP:Sedoheptulose 7-phosphate 1-phosphotransferase, EC 2.7.1.11
   CTP + Sedoheptulose7-phosphate <-> H+ + CDP + Sedoheptulose 1,7-bisphosphate  (cytosol)

82. UTP:Sedoheptulose 7-phosphate 1-phosphotransferase, EC 2.7.1.11
   UTP + Sedoheptulose7-phosphate <-> UDP + H+ + Sedoheptulose 1,7-bisphosphate  (cytosol)

83. 5',5'''-P-1,P-4-tetraphosphate phosphorylase
   ADP + GTP + H+ <-> H2O + Phosphate + AppppA  (cytosol)

84. Sodium Pump, EC 3.6.3.9, 7.2.2.l
   3 Na+ [extracellular] + H2O [extracellular] + ATP [cytosol] + 2 K+ [extracellular] <-> 2 K+ [cytosol] + 3 Na+ [cytosol] + ADP [cytosol] + Phosphate [cytosol] + H+ [cytosol]

85. Peptidoglycan synthesis
   Undecaprenyl-diphospho-N-acetylmuramoyl-(N-acetylglucosamine)-L-alanyl-gamma-D-glutamyl-L-lysyl-D-alanyl-D-alanine + Undecaprenyl-diphospho-N-acetylmuramoyl--N-acetylglucosamine-L-ala-D-glu-meso-2-6-diaminopimeloyl-D-ala-D-ala + 4 ATP + H2O -> generic peptidoglycan (mass) + Bactoprenyl diphosphate + 0.5 D-Alanine + 4 ADP + 4 Phosphate  (cytosol)

86. fatty-acid--CoA ligase (n-C24:0), peroxisomal
   ATP + CoA + tetracosanoate -> Lignoceroyl-CoA + PPi + AMP + H+  (cytosol)

87. L-Aspartate:ammonia ligase (ADP-forming), EC 6.3.1.4
   ATP + NH3 + L-Aspartate -> L-Asparagine + ADP + Phosphate + H+  (cytosol)

88. myristoyl-UDP-glucosyltransferase (monoglucosyl)
   UDP-glucose + 1,2-Diacyl-sn-glycerol ditetradecanoyl <-> UDP + Monoglucosyl-1,2 dimyristoylglycerol  (cytosol)

89. myristoyl-UDP-glucosyltransferase (diglucosyl)
   UDP-glucose + Monoglucosyl-1,2 dimyristoylglycerol <-> UDP + Diglucosyl-1,2 dimyristoylglycerol  (cytosol)

90. DNA replication
   dATP + 0.5 dCTP + TTP + 0.5 dGTP + 4 ATP + H2O -> DNA replication + 4 ADP + 4 Phosphate + PPi  (cytosol)

91. rxn41785_c, EC 1.17.1.11
   2 Oxidized-ferredoxins + NAD + 2 Formate <-> 2 Reduced-ferredoxins + NADH + 2 CO2 + H+  (cytosol)

92. rxn41598_c, EC 1.18.6.2
   40 H2O + 40 ATP + N2 + 12 Reduced-ferredoxins <-> 40 ADP + 40 Phosphate + 2 NH3 + 26 H+ + 3 H2 + 12 Oxidized-ferredoxins  (cytosol)

Genes: alus:STSP2_02529, lrs:PX52LOC_03356, gvh:HMPREF9231_1385, abq:ABAZ39_06030, gak:X907_0578, rpe:RPE_1761, azt:TSH58p_03810, pmob:HG718_01310, geq:CG018_04705, gvh:HMPREF9231_0802, vei:Veis_0353, lagg:B0E33_10030, aft:BBF96_05200, lagl:BEN83_03485, cth:Cthe_0605, aur:HMPREF9243_1865, mbu:Mbur_1899, bmx:BMS_2753, bsed:DN745_08300, gba:J421_2715, cap:CLDAP_13880, pcay:FRD00_28285, noa:BKM31_32915, bcor:BCOR_0138, gvh:HMPREF9231_0993, gvh:HMPREF9231_0066, con:TQ29_09885, gvg:HMPREF0421_21174, chu:CHU_2535, gvh:HMPREF9231_1307, gvg:HMPREF0421_20579, gvh:HMPREF9231_0553, pfla:Pflav_073950, sst:SSUST3_0748, gvg:HMPREF0421_20492, dal:Dalk_2742, kst:KSMBR1_2007, gvg:HMPREF0421_20382, gvg:HMPREF0421_20896, gvg:HMPREF0421_20375, gvg:HMPREF0421_20414, lacy:A4V08_23345, fma:FMG_0874, gvg:HMPREF0421_21230, gvg:HMPREF0421_21326, gvh:HMPREF9231_0350, metg:HT051_02635, mro:MROS_1678